One subsystem of Results_151006_Anaerobic_0.25_iMM904_NADcorrected_1127_FTHFLm (tlawrence3/Tasmanian-Devil), a genome-scale metabolic model of Saccharomyces cerevisiae S288C: 4 reactions and 4 genes.
The model file names no subsystems; reactions are grouped by the subsystem or pathway that their identifiers have in BiGG, VMH, KEGG or MetaCyc, so a group may be only a fragment of its pathway.

- Acetyl_CoA + 9 H + 3 Malonyl_CoA + 6 Nicotinamide adenine dinucleotide phosphate reduced => 3 CO2 + 3 Coenzyme_A + 3 H2O + 6 NADP+ + Octanoyl CoA n C80CoA in the cytosol. Fatty acyl CoA synthase  n C80CoA   lumped reaction (EC 2.3.1.86), encoded by ACB1 and ACC1 and (FAS1 and FAS2).
- 3 H + Malonyl_CoA + 2 Nicotinamide adenine dinucleotide phosphate reduced + Octanoyl CoA n C80CoA => CO2 + Coenzyme_A + Decanoyl CoA n C100CoA + H2O + 2 NADP+ in the cytosol. Fatty acyl CoA synthase  n C100CoA (EC 2.3.1.86), encoded by ACB1 and ACC1 and (FAS1 and FAS2).
- Decanoyl CoA n C100CoA + 3 H + Malonyl_CoA + 2 Nicotinamide adenine dinucleotide phosphate reduced => CO2 + Coenzyme_A + Dodecanoyl CoA n C120CoA + H2O + 2 NADP+ in the cytosol. Fatty acyl CoA synthase  n C120CoA (EC 2.3.1.86), encoded by ACB1 and ACC1 and (FAS1 and FAS2).
- Dodecanoyl CoA n C120CoA + 3 H + Malonyl_CoA + 2 Nicotinamide adenine dinucleotide phosphate reduced => CO2 + Coenzyme_A + H2O + 2 NADP+ + Tetradecanoyl CoA n C140CoA in the cytosol. Fatty acyl CoA synthase  n C140CoA (EC 2.3.1.86), encoded by ACB1 and ACC1 and (FAS1 and FAS2).

Subsystem: Fatty acid elongation